# De Novo Triacylglycerol Biosynthesis TG(18:1(11Z)/14:0/22:6(4Z,7Z,10Z,13Z,16Z,19Z)) (SMP0135541)

Organism: Mus musculus
Category: Metabolite Pathway / Metabolic

## Summary
A triglyceride (TG, triacylglycerol, TAG, or triacylglyceride) is an ester derived from glycerol and three fatty acids. Triglycerides are the main constituents of body fat in humans and other animals, as well as vegetable fat. They are also present in the blood to enable the bidirectional transference of adipose fat and blood glucose from the liver, and are a major component of human skin oils. (Wikipedia) De novo biosynthesis of triglycerides is also known as the phosphatidic acid pathway, and it is mainly associated with the liver and adipose tissue. All membrane-localized enzymes are coloured dark green in the image. First, dihydroxyacetone phosphate (or glycerone phosphate) from glycolysis is used by the cytosolic enzyme glycerol-3-phosphate dehydrogenase [NAD(+)] to synthesize sn-glycerol 3-phosphate. Second, the mitochondrial outer membrane enzyme glycerol-3-phosphate acyltransferase esterifies an acyl-group to the sn-1 position of sn-glycerol 3-phosphate to form 1-acyl-sn-glycerol 3-phosphate (lysophosphatidic acid or LPA). The next three steps are localized to the endoplasmic reticulum membrane. The enzyme 1-acyl-sn-glycerol-3-phosphate acyltransferase converts LPA into phosphatidic acid (1,2-diacyl-sn-glycerol 3-phosphate) by esterifying an acyl-group to the sn-2 position of the glycerol backbone. Next, magnesium-dependent phosphatidate phosphatase catalyzes the conversion of phosphatidic acid into diacylglycerol. Last, the enzyme diacylglycerol O-acyltransferase synthesizes triacylglycerol from diacylglycerol and a fatty acyl-CoA.

## Reactions among these elements
1. Dihydroxyacetone phosphate + NADH => Glycerol 3-phosphate + NAD; catalysed by Glycerol-3-phosphate dehydrogenase [NAD(+)], cytoplasmic (Gpd1)
2. cis-Vaccenoyl-CoA + Glycerol 3-phosphate => Coenzyme A + LysoPA(18:1(11Z)/0:0); catalysed by Glycerol-3-phosphate acyltransferase (Gpam), glycerol-3-phosphate acyltransferase
3. LysoPA(18:1(11Z)/0:0) + Tetradecanoyl-CoA  => Coenzyme A + PA(18:1(11Z)/14:0); catalysed by 1-Acyl-sn-glycerol-3-phosphate acyltransferase
4. PA(18:1(11Z)/14:0) + Water => DG(18:1(11Z)/14:0/0:0) + Phosphate; catalysed by Phosphatidate phosphatase
5. DG(18:1(11Z)/14:0/0:0) + Docosahexaenoyl-CoA => TG(18:1(11Z)/14:0/22:6(4Z,7Z,10Z,13Z,16Z,19Z)) + Coenzyme A; catalysed by Diacylglycerol O-acyltransferase

## Proteins
Glycerol-3-phosphate dehydrogenase [NAD(+)], cytoplasmic (Gpd1, P13707); Glycerol-3-phosphate dehydrogenase [NAD(+)], cytoplasmic (Gpd1, Q5DTS5); Glycerol-3-phosphate acyltransferase; 1-acyl-sn-glycerol-3-phosphate acyltransferase

## Genes in the diagram
Gpam, Agpat1, Lpin1, Dgat1

## Metabolites
cis-Vaccenoyl-CoA; Coenzyme A; DG(18:1(11Z)/14:0/0:0); Dihydroxyacetone phosphate; Docosahexaenoyl-CoA; Glycerol 3-phosphate; Hydrogen Ion; LysoPA(18:1(11Z)/0:0); NAD; NADH; PA(18:1(11Z)/14:0); Phosphate; Tetradecanoyl-CoA ; TG(18:1(11Z)/14:0/22:6(4Z,7Z,10Z,13Z,16Z,19Z)); Water

## References
PMID 3027100, PMID 3755721, PMID 3015943, PMID 1721057, PMID 16682971, PMID 16141072, PMID 9299423, PMID 14656967, PMID 15367102, PMID 11792863, PMID 11138012, PMID 9789033